One subsystem of bin3.mdl (vicru93/Community-scale-metabolic-modelling-in-AD), a genome-scale metabolic model of an organism or community that the file does not name: 3 reactions.
The model file names no subsystems; reactions are grouped by the subsystem or pathway that their identifiers have in BiGG, VMH, KEGG or MetaCyc, so a group may be only a fragment of its pathway.

reaction | equation | compartment | EC | gene rule | PMID
UDP-N-acetylmuramate:L-alanine ligase (ADP-forming) | UDP-MurNAc + ATP + L-Alanine → UDP-N-acetylmuramoyl-L-alanine + ADP + Phosphate + H+ | cytosol | 6.3.2.8 | - | -
UDP-N-acetylmuramoyl-L-alanine:D-glutamate ligase(ADP-forming) | D-Glutamate + ATP + UDP-N-acetylmuramoyl-L-alanine → ADP + Phosphate + H+ + UDP-N-acetylmuramoyl-L-alanyl-D-glutamate | cytosol | 6.3.2.9 | - | -
glutamate racemase | L-Glutamate → D-Glutamate | cytosol | 5.1.1.3 | - | -

Subsystem: D-Glutamine and D-glutamate metabolism